Vitamin B12 metabolism in Enterococcus faecium 109 A1
Subsystem of AGORA2 Enterococcus faecium 109 A1, a genome-scale metabolic model of Enterococcus faecium 109 A1, version 2.01. It holds 6 reactions.

- ATP + Cobinamide + H+ <-> Adenosyl cobinamide + triphosphate(5-) in the cytosol. Cobinamide adenyltransferase (EC 2.5.1.17), no gene assigned.
- Adenosyl cobinamide + ATP -> Adenosyl cobinamide phosphate + ADP + H+ in the cytosol. Adenosyl cobinamide kinase (EC 2.7.1.156), no gene assigned.
- Adenosyl cobinamide phosphate + GTP + H+ -> Adenosine-GDP-cobinamide + Diphosphate in the cytosol. Adenosyl cobinamide phosphate guanyltransferase (EC 2.7.1.156), no gene assigned.
- Adenosine-GDP-cobinamide + N1-(alpha-D-ribosyl)-5,6-dimethylbenzimidazole -> Adenosylcobalamin + GMP + H+ in the cytosol. Adenosylcobalamin 5-phosphate synthase (EC 3.1.3.73), no gene assigned.
- 2 S-Adenosyl-L-methionine + Coproporphyrinogen III -> 2 CO2 + 2 5-Deoxyadenosine + 2 L-methionine + Protoporphyrinogen IX in the cytosol. Oxygen Independent coproporphyrinogen-III oxidase (EC 1.3.99.22), no gene assigned.
- N1-(5-Phospho-alpha-D-ribosyl)-5,6-dimethylbenzimidazole + H2O -> phosphate + N1-(alpha-D-ribosyl)-5,6-dimethylbenzimidazole in the cytosol. alpha-ribazole 5-phosphate phosphatase (EC 3.1.3.-), no gene assigned.